SRR9274671.asm1 (Gibbons-Lab/2021_microbiome_course_data): Cell Wall/Membrane/Envelope Metabolism
Organism: an organism or community that the file does not name
3 reactions and 2 genes.
The model file names no subsystems; reactions are grouped by the subsystem or pathway that their identifiers have in BiGG, VMH, KEGG or MetaCyc, so a group may be only a fragment of its pathway.

1. UDP-N-acetylglucosamine diphosphorylase (UAGDP_1)
   N-Acetyl-D-glucosamine 1-phosphate + UTP + H+ -> Diphosphate + UDP-N-acetyl-D-glucosamine  (cytosol)
   Genes: k141_44_10

2. UDP-N-acetylglucosamine 1-carboxyvinyltransferase (UAGCVT_1)
   Phosphoenolpyruvate + UDP-N-acetyl-D-glucosamine -> Phosphate + UDP-N-acetyl-3-O-(1-carboxyvinyl)-D-glucosamine  (cytosol)
   Genes: k141_17_24

3. UDP-N-acetylglucosamine-N-acetylmuramyl-(pentapeptide)pyrophosphoryl-undecaprenol N-acetylglucosamine transferase (UAGPT2_1)
   Undecaprenyl-diphospho-N-acetylmuramoyl-L-alanyl-gamma-D-glutamyl-L-lysyl-D-alanyl-D-alanine + UDP-N-acetyl-D-glucosamine <-> Undecaprenyl-diphospho-N-acetylmuramoyl-(N-acetylglucosamine)-L-alanyl-gamma-D-glutamyl-L-lysyl-D-alanyl-D-alanine + UDP + H+  (cytosol)